One subsystem of S3_Dataset (fcentler/microbialSim), a genome-scale metabolic model of an organism or community that the file does not name: 41 reactions.

Boundary reactions, extracellular, closed by default: 4-Aminobenzoate; 4-Hydroxyphenylacetate; (R)-Acetoin; Acetate; (S)-2-Acetolactate; L-Alanine; Cobinamide; Cob(I)alamin-HBI; Cob(I)alamin; Methanethiol; methane; Carbon monoxide; Co2+; L-Cysteine; Folate; Formate; Glycolaldehyde; L-Glutamate; Glycine; H2; H2O; H+; Bicarbonate; Hydrogen sulfide; L-Isoleucine; Indole-3-acetate; L-Leucine; L-Lysine; nitrogen; Nicotinate; Ammonium; nickel; Phenylacetic acid; Phosphate; L-Proline; Pyruvate; Riboflavin; L-Tryptophan; unknown degradation product of cbl1 for adocbl-HBI synthesis; unknown riboflavin degradation product; L-Valine.

Subsystem: Exchange